One subsystem of 1144317.0 (lanl/friendlyNets), a genome-scale metabolic model of Acidovorax sp. CF316: 68 reactions and 78 genes.
The model file names no subsystems; reactions are grouped by the subsystem or pathway that their identifiers have in BiGG, VMH, KEGG or MetaCyc, so a group may be only a fragment of its pathway.

- HYXN + H2O + NAD <-> XAN + NADH + H+ in the cytosol. hypoxanthine:NAD+ oxidoreductase (EC 1.17.1.4), encoded by EJE54972.1 or EJE54972.1 or EJE54973.1 or EJE48435.1 or EJE50471.1 or EJE54146.1 or EJE53716.1 or EJE52403.1.
- H2O + NAD + XAN -> Urate + NADH + H+ in the cytosol. xanthine:NAD+ oxidoreductase (EC 1.1.1.204, 1.17.1.4), encoded by ((EJE54973.1 or EJE48435.1) and EJE54972.1 and EJE54972.1) or EJE50471.1 or EJE54146.1 or EJE53716.1 or EJE52403.1.
- PRPP + XAN -> PPi + H+ + XMP in the cytosol. XMP:pyrophosphate phosphoribosyltransferase (EC 2.4.2.22, 2.4.2.8), encoded by EJE55065.1.
- H2O + ATP + L-Glutamine + XMP -> PPi + AMP + L-Glutamate + 3 H+ + GMP in the cytosol. Xanthosine-5'-phosphate:L-glutamine amido-ligase (AMP-forming) (EC 6.3.5.2), encoded by EJE51162.1 or EJE51162.1.
- GMP + NADPH + 2 H+ -> NADP + NH3 + IMP in the cytosol. inosine-5'-phosphate:NADP+ oxidoreductase (aminating) (EC 1.6.6.8, 1.7.1.7), encoded by EJE54168.1.
- GTP + L-Aspartate + IMP -> Phosphate + GDP + 2 H+ + Adenylosuccinate in the cytosol. IMP:L-aspartate ligase (GDP-forming) (EC 6.3.4.4), encoded by EJE55066.1 or EJE54633.1.
- Adenylosuccinate <-> AMP + Fumarate in the cytosol. N6-(1,2-dicarboxyethyl)AMP AMP-lyase (fumarate-forming) (EC 4.3.2.2), encoded by EJE49073.1 or EJE54002.1 or EJE49073.1 or EJE54002.1.
- SAICAR <-> H+ + Fumarate + AICAR in the cytosol. 1-(5'-Phosphoribosyl)-5-amino-4-(N-succinocarboxamide)-imidazole AMP-lyase (EC 4.3.2.2), encoded by EJE49073.1 or EJE54002.1.
- AICAR + PPi + H+ <-> PRPP + 5-Amino-4-imidazolecarboxyamide in the cytosol. 1-(5'-Phosphoribosyl)-5-amino-4-imidazolecarboxamide:pyrophosphate phosphoribosyltransferase (EC 2.4.2.7), encoded by EJE48368.1.
- PRPP + Adenine -> PPi + AMP + H+ in the cytosol. AMP:diphosphate phospho-D-ribosyltransferase (EC 2.4.2.7, 2.4.2.8), encoded by EJE48368.1.
- H2O + L-Glutamine + PRPP -> 5-Phosphoribosylamine + PPi + L-Glutamate + H+ in the cytosol. 5-phosphoribosylamine:diphosphate phospho-alpha-D-ribosyltransferase (glutamate-amidating) (EC 2.4.2.14), encoded by EJE50748.1.
- ATP + Glycine + 5-Phosphoribosylamine -> ADP + Phosphate + H+ + GAR in the cytosol. 5-Phospho-D-ribosylamine:glycine ligase (ADP-forming) (EC 6.3.4.13), encoded by EJE49937.1.
- 10-Formyltetrahydrofolate + GAR <-> H+ + Tetrahydrofolate + N-Formyl-GAR in the cytosol. 10-Formyltetrahydrofolate:5'-phosphoribosylglycinamide formyltransferase (EC 2.1.2.2), encoded by EJE53317.1.
- 10-Formyltetrahydrofolate + AICAR <-> Tetrahydrofolate + FAICAR in the cytosol. 10-Formyltetrahydrofolate:5'-phosphoribosyl-5-amino-4-imidazolecarboxamide formyltransferase (EC 2.1.2.3), encoded by EJE53236.1.
- H2O + IMP <-> FAICAR in the cytosol. IMP 1,2-hydrolase (decyclizing) (EC 2.1.2.3, 3.5.4.10), encoded by EJE53236.1.
- H2O + ATP + L-Glutamine + N-Formyl-GAR -> ADP + Phosphate + L-Glutamate + H+ + 5'-Phosphoribosylformylglycinamidine in the cytosol. 5'-Phosphoribosylformylglycinamide:L-glutamine amido-ligase (ADP-forming) (EC 6.3.5.3), encoded by (EJE49367.1 or EJE54151.1) and (EJE49367.1 or EJE54151.1).
- 5'-Phosphoribosylformylglycinamidine + ATP -> AIR + ADP + Phosphate + H+ in the cytosol. 2-(Formamido)-N1-(5-phosphoribosyl)acetamidine cyclo-ligase (ADP-forming) (EC 6.3.3.1), encoded by EJE54606.1 or EJE52716.1.
- ATP + H2CO3 + AIR -> ADP + Phosphate + H+ + 5-phosphoribosyl-5-carboxyaminoimidazole in the cytosol. 5-amino-1-(5-phospho-D-ribosyl)imidazole:carbon-dioxide ligase (ADP-forming) (EC 6.3.4.18), encoded by EJE50679.1.
- 5-phosphoribosyl-5-carboxyaminoimidazole <-> 5'-Phosphoribosyl-4-carboxy-5-aminoimidazole in the cytosol. 5-carboxyamino-1-(5-phospho-D-ribosyl)imidazole carboxymutase (EC 5.4.99.18), encoded by EJE50678.1.
- 5'-Phosphoribosyl-4-carboxy-5-aminoimidazole + ATP + L-Aspartate -> SAICAR + ADP + Phosphate + H+ in the cytosol. 1-(5-Phosphoribosyl)-5-amino-4-carboxyimidazole:L-aspartate ligase (ADP-forming) (EC 6.3.2.6), encoded by EJE50676.1.
- Guanine + PRPP -> PPi + H+ + GMP in the cytosol. GMP:diphosphate 5-phospho-alpha-D-ribosyltransferase (EC 2.4.2.22, 2.4.2.7, 2.4.2.8), encoded by EJE55065.1.
- H2O + GMP -> Guanosine + Phosphate in the cytosol. Guanosine 5'-monophosphate phosphohydrolase (EC 3.1.3.5), encoded by EJE55049.1 or EJE50031.1 or EJE54508.1 or EJE49509.1 or EJE49271.1.
- ATP + H+ + GMP <-> ADP + GDP in the cytosol. ATP:GMP phosphotransferase (EC 2.7.4.8), encoded by EJE52080.1.
- H2O + IMP -> Inosine + Phosphate in the cytosol. Inosine 5'-monophosphate phosphohydrolase (EC 3.1.3.5, 3.1.3.99), encoded by EJE49271.1 or EJE50031.1 or EJE54508.1 or EJE49509.1 or EJE55049.1.
- H2O + NAD + IMP <-> NADH + H+ + XMP in the cytosol. IMP:NAD+ oxidoreductase (EC 1.1.1.205), encoded by EJE51159.1.
- H2O + XMP -> Xanthosine + Phosphate in the cytosol. Xanthosine 5'-phosphate phosphohydrolase (EC 3.1.3.5), encoded by EJE55049.1 or EJE50031.1 or EJE54508.1 or EJE49509.1 or EJE49271.1.
- XTP + H2O -> XMP + PPi + 2 H+ in the cytosol. XTP pyrophosphohydrolase (EC 3.6.1.-, 3.6.1.19, 3.6.1.66), encoded by EJE52085.1.
- Guanosine 3',5'-bis(diphosphate) + H2O -> PPi + GDP in the cytosol. guanosine-3',5'-bis(diphosphate) 3'-diphosphohydrolase (EC 3.1.7.2), encoded by EJE52078.1.
- ATP + AMP + H+ <-> 2 ADP in the cytosol. ATP:AMP phosphotransferase (EC 2.7.4.3), encoded by EJE49909.1.
- Allantoin <-> (R)-Allantoin in the cytosol. (S)(+)-Allantoin racemase (EC 5.1.99.3), encoded by EJE48485.1.
- (S)-(+)-allantoin <-> (R)-Allantoin in the cytosol. allantoin racemase (EC 5.1.99.3), encoded by EJE48485.1.
- H2O + AMP <-> ribose-5-phosphate + Adenine in the cytosol. AMP phosphoribohydrolase (EC 3.2.2.4), encoded by EJE48921.1.
- dGMP + H2O -> Deoxyguanosine + Phosphate in the cytosol. 2'-Deoxyguanosine 5'-monophosphate phosphohydrolase (EC 3.1.3.5), encoded by EJE55049.1 or EJE50031.1 or EJE54508.1 or EJE49509.1 or EJE49271.1.
- ATP + GDP <-> ADP + GTP in the cytosol. ATP:GDP phosphotransferase (EC 2.7.4.6), encoded by EJE54647.1.
- H2O + AMP -> Adenosine + Phosphate in the cytosol. Adenosine 5'-monophosphate phosphohydrolase (EC 3.1.3.5), encoded by EJE49271.1 or EJE50031.1 or EJE54508.1 or EJE49509.1.
- H2O + H+ + Adenosine -> NH3 + Inosine in the cytosol. Adenosine aminohydrolase (EC 3.5.4.4), encoded by EJE53160.1 or EJE54962.1.
- H2O + Adenosine -> D-Ribose + Adenine in the cytosol. Adenosine ribohydrolase (EC 3.2.2.1, 3.2.2.7, 3.2.2.8), no gene assigned.
- Carbamoylphosphate + Oxamate -> Oxalurate + Phosphate in the cytosol. Carbamoyl-phosphate:oxamate carbamoyltransferase (EC 2.1.3.5), encoded by EJE54102.1 or EJE54838.1.
- AppppA + H2O -> 2 ADP in the cytosol. P1,P4-bis(5'-adenosyl)-tetraphosphate nucleotidebisphosphohydrolase (EC 3.6.1.41), encoded by EJE54949.1.
- ATP + H+ + dGMP <-> ADP + dGDP in the cytosol. ATP:(d)GMP phosphotransferase (EC 2.7.4.12, 2.7.4.8), encoded by EJE52080.1.
- dGTP + Pyruvate <-> dGDP + Phosphoenolpyruvate + H+ in the cytosol. dGTP:pyruvate 2-O-phosphotransferase (EC 2.7.1.40), encoded by EJE53326.1 or EJE50702.1.
- Pyruvate + dATP <-> Phosphoenolpyruvate + H+ + dADP in the cytosol. dATP:pyruvate 2-O-phosphotransferase (EC 2.7.1.40), encoded by EJE53326.1 or EJE50702.1.
- dAMP + ATP + H+ <-> ADP + dADP in the cytosol. ATP:dAMP phosphotransferase (EC 2.7.4.11, 2.7.4.3), encoded by EJE49909.1.
- ATP + dADP <-> ADP + dATP in the cytosol. ATP:dADP phosphotransferase (EC 2.7.4.6), encoded by EJE54647.1.
- ATP + dGDP <-> ADP + dGTP in the cytosol. ATP:dGDP phosphotransferase (EC 2.7.4.6), encoded by EJE54647.1.
- IDP + ATP <-> ADP + ITP in the cytosol. ATP:IDP phosphotransferase (EC 2.7.4.6), encoded by EJE54647.1.
- ITP + H2O -> IMP + PPi + 2 H+ in the cytosol. Inosine 5'-triphosphate pyrophosphohydrolase (EC 3.6.1.-, 3.6.1.19, 3.6.1.8), encoded by EJE52085.1.
- ADPribose + H2O -> AMP + 2 H+ + ribose-5-phosphate in the cytosol. ADPribose ribophosphohydrolase (EC 3.6.1.-, 3.6.1.13, 3.6.1.21), encoded by EJE52044.1.
- ADP + trdrd -> H2O + dADP + trdox in the cytosol. 2'-Deoxyadenosine 5'-diphosphate:oxidized-thioredoxin 2'-oxidoreductase (EC 1.17.4.1), encoded by EJE49685.1 or EJE49684.1.
- ATP + Sulfate -> PPi + APS in the cytosol. ATP:sulfate adenylyltransferase (EC 2.7.7.4), encoded by EJE51055.1 or EJE51056.1.
- ATP + APS -> 3-phosphoadenylylsulfate + ADP + H+ in the cytosol. ATP:adenylylsulfate 3'-phosphotransferase (EC 2.7.1.25), encoded by EJE51923.1.
- Pyruvate + GTP -> GDP + Phosphoenolpyruvate + H+ in the cytosol. GTP:pyruvate 2-O-phosphotransferase (EC 2.7.1.40), encoded by EJE53326.1 or EJE50702.1.
- ATP + GTP -> Guanosine 5'-triphosphate,3'-diphosphate + AMP + 2 H+ in the cytosol. ATP:GTP 3'-diphosphotransferase (EC 2.7.6.5), encoded by EJE52078.1 or EJE50199.1 or EJE52366.1.
- ATP -> PPi + H+ + cAMP in the cytosol. ATP diphosphate-lyase (cyclizing; 3',5'-cyclic-AMP-forming) (EC 4.6.1.1), encoded by EJE49061.1 or EJE49892.1 or EJE51265.1 or EJE51465.1 or EJE53754.1 or EJE49276.1 or EJE54301.1 or EJE50221.1 or EJE50711.1 or EJE54176.1.
- cAMP + H2O <-> AMP + H+ in the cytosol. Adenosine 3',5'-phosphate 5'-nucleotidohydrolase (EC 3.1.4.17, 3.1.4.53), encoded by EJE53303.1.
- H2O + 2 H+ + Urea -> CO2 + 2 NH3 in the cytosol. Urea amidohydrolase (EC 3.5.1.5), encoded by (EJE52114.1 and EJE52115.1 and EJE52117.1) or (EJE52110.1 and EJE50228.1 and EJE52111.1 and EJE52112.1).
- H2O + GTP -> Phosphate + GDP + H+ in the cytosol. GTP phosphohydrolase (vesicle-releasing) (EC 3.6.1.15, 3.6.1.5, 3.6.5.1), encoded by EJE50103.1.
- H2O + dAMP -> Deoxyadenosine + Phosphate in the cytosol. 2'-Deoxyadenosine 5'-monophosphate phosphohydrolase (EC 3.1.3.5), encoded by EJE49271.1 or EJE50031.1 or EJE54508.1 or EJE49509.1 or EJE55049.1.
- H2O + H+ + Deoxyadenosine -> Deoxyinosine + NH3 in the cytosol. Deoxyadenosine aminohydrolase (EC 3.5.4.4), encoded by EJE53160.1 or EJE54962.1.
- GDP + trdrd -> H2O + dGDP + trdox in the cytosol. 2'-Deoxyguanosine 5'-diphosphate:oxidized-thioredoxin 2'-oxidoreductase (EC 1.17.4.1), encoded by EJE49685.1 or EJE49684.1 or EJE55033.1.
- 5-Hydroxyisourate + H2O -> 5-Hydroxy-2-oxo-4-ureido-2,5-dihydro-1H-imidazole-5-carboxylate + H+ in the cytosol. 5-Hydroxyisourate amidohydrolase (EC 3.5.2.17), encoded by EJE54982.1.
- H+ + 5-Hydroxy-2-oxo-4-ureido-2,5-dihydro-1H-imidazole-5-carboxylate -> CO2 + (S)-(+)-allantoin in the cytosol. 5-hydroxy-2-oxo-4-ureido-2,5-dihydro-1H-imidazole-5-carboxylate carboxy-lyase [(S)-allantoin-forming] (EC 4.1.1.97), encoded by EJE54985.1.
- 5-Hydroxy-2-oxo-4-ureido-2,5-dihydro-1H-imidazole-5-carboxylate -> CO2 + (R)-Allantoin in the cytosol. rxn04457, no gene assigned.
- H2O + H+ + Guanine -> NH3 + XAN in the cytosol. Guanine aminohydrolase (EC 3.5.4.3), encoded by EJE54959.1 or EJE53205.1.
- Allantoate + H2O + 2 H+ -> CO2 + NH3 + Ureidoglycine in the cytosol. allantoate amidinohydrolase (decarboxylating) (EC 3.5.3.9), encoded by EJE54985.1.
- Ureidoglycine + H2O <-> Ureidoglycolate + NH3 in the cytosol. Ureidoglycine aminohydrolase (EC 3.5.3.-, 3.5.3.26), encoded by EJE54985.1.
- dIDP + ATP <-> ADP + dITP in the cytosol. ATP:dIDP phosphotransferase (EC 2.7.4.6), encoded by EJE54647.1.
- dITP + H2O -> dIMP + PPi + 2 H+ in the cytosol. 2'-Deoxyinosine-5'-triphosphate pyrophosphohydrolase (EC 3.6.1.-, 3.6.1.19), encoded by EJE52085.1.

Genes: EJE49073.1, EJE54002.1, EJE48368.1, EJE54972.1, EJE54973.1, EJE48435.1, EJE50471.1, EJE54146.1, EJE53716.1, EJE52403.1, EJE52085.1, EJE53303.1, EJE51923.1, EJE52078.1, EJE54168.1, EJE49909.1, EJE48485.1, EJE55049.1, EJE50031.1, EJE54508.1, EJE49509.1, EJE49271.1, EJE48921.1, EJE53326.1, EJE50702.1, EJE51162.1, EJE50748.1, EJE54647.1, EJE54102.1, EJE54838.1, EJE55066.1, EJE54633.1, EJE54949.1, EJE52080.1, EJE55065.1, EJE50676.1, EJE53236.1, EJE50678.1, EJE52044.1, EJE54985.1, EJE49937.1, EJE49685.1, EJE49684.1, EJE51055.1, EJE51056.1, EJE50199.1, EJE52366.1, EJE49061.1, EJE49892.1, EJE51265.1, EJE51465.1, EJE53754.1, EJE49276.1, EJE54301.1, EJE50221.1, EJE50711.1, EJE54176.1, EJE52114.1, EJE52115.1, EJE52117.1, EJE52110.1, EJE50228.1, EJE52111.1, EJE52112.1, EJE54606.1, EJE52716.1, EJE51159.1, EJE50103.1, EJE49367.1, EJE54151.1, EJE55033.1, EJE54982.1, EJE54959.1, EJE53205.1, EJE50679.1, EJE53317.1, EJE53160.1, EJE54962.1

Subsystem: Purine metabolism